Arginine and proline metabolism in an organism or community that the file does not name
Subsystem of Oleispira_sp_MAG_02_testmultiplegenomes (TheMEMOLab/SalmonMicrobialGenomeAtlas_SMGA), a genome-scale metabolic model of an organism or community that the file does not name. It holds 21 reactions and 18 genes.
The model file names no subsystems; reactions are grouped by the subsystem or pathway that their identifiers have in BiGG, VMH, KEGG or MetaCyc, so a group may be only a fragment of its pathway.

- H+ + L-Arginine -> CO2 + Agmatine in the cytosol. L arginine carboxy lyase agmatine forming (EC 4.1.1.19), encoded by Oleispira_sp._MAG_02__testmultiplegenomes.RAST.CDS.2554.
- H2O + Agmatine -> Urea + Putrescine in the cytosol. Agmatine amidinohydrolase (EC 3.5.3.11), encoded by Oleispira_sp._MAG_02__testmultiplegenomes.RAST.CDS.125.
- H+ + NADPH + Putrescine + L-Aspartate 4-semialdehyde <-> H2O + NADP+ + Carboxyspermidine in the cytosol. carboxyspermidine NADP plus oxidoreductase (EC 1.5.1.-, 1.5.1.43), encoded by Oleispira_sp._MAG_02__testmultiplegenomes.RAST.CDS.2553.
- H+ + Carboxyspermidine -> CO2 + Spermidine in the cytosol. carboxyspermidine carboxy lyase spermidine forming (EC 4.1.1.-, 4.1.1.96), encoded by Oleispira_sp._MAG_02__testmultiplegenomes.RAST.CDS.2552.
- H2O + N2-Acetyl-L-ornithine <-> Acetate + Ornithine in the cytosol. N2 Acetyl L ornithine amidohydrolase (EC 3.5.1.14, 3.5.1.16), encoded by Oleispira_sp._MAG_02__testmultiplegenomes.RAST.CDS.2306.
- H2O + Naccitr_L <-> Acetate + L-Citrulline in the cytosol. N acetyl L citrulline amidohydrolase (EC 3.5.1.16), encoded by Oleispira_sp._MAG_02__testmultiplegenomes.RAST.CDS.2306.
- Carbamoyl phosphate + Ornithine -> H+ + Phosphate + L-Citrulline in the cytosol. Carbamoyl phosphate L ornithine carbamoyltransferase (EC 2.1.3.3), encoded by Oleispira_sp._MAG_02__testmultiplegenomes.RAST.CDS.347.
- L-Glutamate + N2-Acetyl-L-ornithine <-> N-Acetyl-L-glutamate + Ornithine in the cytosol. N2 Acetyl L ornithine L glutamate N acetyltransferase (EC 2.3.1.35), encoded by Oleispira_sp._MAG_02__testmultiplegenomes.RAST.CDS.1635.
- ATP + N-Acetyl-L-glutamate <-> ADP + N-Acetyl-L-glutamyl 5-phosphate in the cytosol. ATP N acetyl L glutamate 5 phosphotransferase (EC 2.7.2.8), encoded by Oleispira_sp._MAG_02__testmultiplegenomes.RAST.CDS.1865.
- H+ + NADPH + N-Acetyl-L-glutamyl 5-phosphate -> Phosphate + NADP+ + N-Acetyl-L-glutamate 5-semialdehyde in the cytosol. N acetyl L glutamate 5 semialdehyde NADP plus 5 oxidoreductase phosphrylating (EC 1.2.1.38), encoded by Oleispira_sp._MAG_02__testmultiplegenomes.RAST.CDS.1394.
- 2-Oxoglutarate + N2-Acetyl-L-ornithine <-> L-Glutamate + N-Acetyl-L-glutamate 5-semialdehyde in the cytosol. N2 Acetyl L ornithine 2 oxoglutarate aminotransferase (EC 2.6.1.11), encoded by Oleispira_sp._MAG_02__testmultiplegenomes.RAST.CDS.346.
- ATP + L-Glutamate -> ADP + L-Glutamate 5-phosphate in the cytosol. ATP L glutamate 5 phosphotransferase (EC 2.7.2.11), encoded by Oleispira_sp._MAG_02__testmultiplegenomes.RAST.CDS.693.
- H+ + NADPH + L-Glutamate 5-phosphate -> Phosphate + NADP+ + L-Glutamate 5-semialdehyde in the cytosol. L glutamate 5 semialdehyde NADP plus 5 oxidoreductase phosphorylating (EC 1.2.1.41), encoded by Oleispira_sp._MAG_02__testmultiplegenomes.RAST.CDS.1718.
- H2O + NAD+ + L-Glutamate 5-semialdehyde -> 2 H+ + NADH + L-Glutamate in the cytosol. L Glutamate 5 semialdehyde NAD plus oxidoreductase (EC 1.2.1.88, 1.5.1.12), encoded by Oleispira_sp._MAG_02__testmultiplegenomes.RAST.CDS.1261 or Oleispira_sp._MAG_02__testmultiplegenomes.RAST.CDS.1262.
- L-Glutamate + Acetyl-CoA -> H+ + CoA + N-Acetyl-L-glutamate in the cytosol. acetyl CoA L glutamate N acetyltransferase (EC 2.3.1.1), encoded by Oleispira_sp._MAG_02__testmultiplegenomes.RAST.CDS.1635 or Oleispira_sp._MAG_02__testmultiplegenomes.RAST.CDS.2305.
- L-Glutamate 5-semialdehyde -> H2O + H+ + 1-Pyrroline-5-carboxylate in the cytosol. R03314, encoded by unknown gene.
- NAD+ + L-Proline <-> 2 H+ + NADH + 1-Pyrroline-5-carboxylate in the cytosol. L Proline NAD plus 5 oxidoreductase (EC 1.5.1.2), encoded by Oleispira_sp._MAG_02__testmultiplegenomes.RAST.CDS.988.
- NADP+ + L-Proline <-> 2 H+ + NADPH + 1-Pyrroline-5-carboxylate in the cytosol. L Proline NADP plus 5 oxidoreductase (EC 1.5.1.2), encoded by Oleispira_sp._MAG_02__testmultiplegenomes.RAST.CDS.988.
- FAD + L-Proline <-> FADH2 + 1-Pyrroline-5-carboxylate in the cytosol. Proline dehydrogenase (EC 1.5.99.8), encoded by Oleispira_sp._MAG_02__testmultiplegenomes.RAST.CDS.1262 or Oleispira_sp._MAG_02__testmultiplegenomes.RAST.CDS.1261.
- H2O + NADP+ + 4-Aminobutanal -> 2 H+ + NADPH + 4-Aminobutanoate in the cytosol. 4 Aminobutyraldehyde NAD plus oxidoreductase (EC 1.2.1.3), encoded by Oleispira_sp._MAG_02__testmultiplegenomes.RAST.CDS.966 or Oleispira_sp._MAG_02__testmultiplegenomes.RAST.CDS.1104.
- H2O + NAD+ + 4-Aminobutanal -> 2 H+ + NADH + 4-Aminobutanoate in the cytosol. 4 aminobutanal NAD plus 1 oxidoreductase (EC 1.2.1.-, 1.2.1.19, 1.2.1.3), encoded by Oleispira_sp._MAG_02__testmultiplegenomes.RAST.CDS.1104 or Oleispira_sp._MAG_02__testmultiplegenomes.RAST.CDS.966.

Genes: Oleispira_sp._MAG_02__testmultiplegenomes.RAST.CDS.693, Oleispira_sp._MAG_02__testmultiplegenomes.RAST.CDS.1261, Oleispira_sp._MAG_02__testmultiplegenomes.RAST.CDS.1262, Oleispira_sp._MAG_02__testmultiplegenomes.RAST.CDS.1635, Oleispira_sp._MAG_02__testmultiplegenomes.RAST.CDS.2305, Oleispira_sp._MAG_02__testmultiplegenomes.RAST.CDS.2554, Oleispira_sp._MAG_02__testmultiplegenomes.RAST.CDS.2306, Oleispira_sp._MAG_02__testmultiplegenomes.RAST.CDS.125, Oleispira_sp._MAG_02__testmultiplegenomes.RAST.CDS.988, Oleispira_sp._MAG_02__testmultiplegenomes.RAST.CDS.347, Oleispira_sp._MAG_02__testmultiplegenomes.RAST.CDS.966, Oleispira_sp._MAG_02__testmultiplegenomes.RAST.CDS.1104, Oleispira_sp._MAG_02__testmultiplegenomes.RAST.CDS.346, Oleispira_sp._MAG_02__testmultiplegenomes.RAST.CDS.1865, Oleispira_sp._MAG_02__testmultiplegenomes.RAST.CDS.1718, Oleispira_sp._MAG_02__testmultiplegenomes.RAST.CDS.1394, Oleispira_sp._MAG_02__testmultiplegenomes.RAST.CDS.2553, Oleispira_sp._MAG_02__testmultiplegenomes.RAST.CDS.2552